De Novo Triacylglycerol Biosynthesis TG(22:0/22:4(7Z,10Z,13Z,16Z)/22:4(7Z,10Z,13Z,16Z)) (SMP0092284, PW093305)

Organism: Rattus norvegicus
Category: Metabolic
Propagated by homology from PW020785

Description
A triglyceride (TG, triacylglycerol, TAG, or triacylglyceride) is an ester derived from glycerol and three fatty acids. Triglycerides are the main constituents of body fat in humans and other animals, as well as vegetable fat. They are also present in the blood to enable the bidirectional transference of adipose fat and blood glucose from the liver, and are a major component of human skin oils (Wikipedia). De novo biosynthesis of triglycerides is also known as the phosphatidic acid pathway, and it is mainly associated with the liver and adipose tissue. All membrane-localized enzymes are coloured dark green in the image. First, dihydroxyacetone phosphate (or glycerone phosphate) from glycolysis is used by the cytosolic enzyme glycerol-3-phosphate dehydrogenase [NAD(+)] to synthesize sn-glycerol 3-phosphate. Second, the mitochondrial outer membrane enzyme glycerol-3-phosphate acyltransferase esterifies an acyl-group to the sn-1 position of sn-glycerol 3-phosphate to form 1-acyl-sn-glycerol 3-phosphate (lysophosphatidic acid or LPA). The next three steps are localized to the endoplasmic reticulum membrane. The enzyme 1-acyl-sn-glycerol-3-phosphate acyltransferase converts LPA into phosphatidic acid (1,2-diacyl-sn-glycerol 3-phosphate) by esterifying an acyl-group to the sn-2 position of the glycerol backbone. Next, magnesium-dependent phosphatidate phosphatase catalyzes the conversion of phosphatidic acid into diacylglycerol. Last, the enzyme diacylglycerol O-acyltransferase synthesizes triacylglycerol from diacylglycerol and a fatty acyl-CoA.

Steps
1. NADH + Dihydroxyacetone phosphate + Hydrogen Ion => NAD + Glycerol 3-phosphate; catalysed by Glycerol-3-phosphate dehydrogenase [NAD(+)], cytoplasmic (Gpd1l)
2. Docosanoyl-CoA + Glycerol 3-phosphate => Coenzyme A + LPA(22:0/0:0); catalysed by Glycerol-3-phosphate acyltransferase 2, mitochondrial (Gpat2)
3. Transport: LPA(22:0/0:0) [Mitochondrial Outer Membrane] => LPA(22:0/0:0) [Endoplasmic Reticulum Membrane]
4. LPA(22:0/0:0) + Adrenoyl-CoA => Coenzyme A + PA(22:0/22:4(7Z,10Z,13Z,16Z)); catalysed by 1-acylglycerol-3-phosphate O-acyltransferase 1
5. Water + PA(22:0/22:4(7Z,10Z,13Z,16Z)) => DG(22:0/22:4(7Z,10Z,13Z,16Z)/0:0) + Phosphate; catalysed by Lipin 2
6. DG(22:0/22:4(7Z,10Z,13Z,16Z)/0:0) + Adrenoyl-CoA => TG(22:0/22:4(7Z,10Z,13Z,16Z)/22:4(7Z,10Z,13Z,16Z)) + Coenzyme A; catalysed by Diacylglycerol O-acyltransferase (Dgat1)

Linked pathways
Glycolysis via Dihydroxyacetone phosphate

Proteins
Glycerol-3-phosphate dehydrogenase [NAD(+)] (Gpd1l, D3ZAP9); Glycerol-3-phosphate acyltransferase 2, mitochondrial (Gpat2, D3ZI76); 1-acylglycerol-3-phosphate O-acyltransferase 1; Lipin 2; Diacylglycerol O-acyltransferase 1 (Dgat1, Q9ERM3)

Metabolites
Adrenoyl-CoA; Coenzyme A; DG(22:0/22:4(7Z,10Z,13Z,16Z)/0:0); Dihydroxyacetone phosphate; Docosanoyl-CoA; Glycerol 3-phosphate; Hydrogen Ion; LPA(22:0/0:0); NAD; NADH; PA(22:0/22:4(7Z,10Z,13Z,16Z)); Phosphate; TG(22:0/22:4(7Z,10Z,13Z,16Z)/22:4(7Z,10Z,13Z,16Z)); Water